Pathway: Nucleotide metabolism - Pseudomonas triclosanedens
KEGG pathway ptrl01232
Organism: Pseudomonas triclosanedens (Prokaryotes > Bacteria > other Gammaproteobacteria > Pseudomonas)
Derived from the reference map by orthology, which does not show that the pathway is active here.
Only part of this genome's gene assignments is listed here.
Class: Pathway map

Deoxyribonucleotide biosynthesis, ADP/GDP/CDP/UDP => dATP/dGTP/dCTP/dUTP (module M00053, complete in this genome):
1. ADP => dADP. dADP + Thioredoxin disulfide + H2O <=> Thioredoxin + ADP (R02017, EC 1.17.4.1). Catalysed by ribonucleoside-diphosphate reductase alpha chain: OU419_00940, OU419_10380; ribonucleoside-diphosphate reductase beta chain: OU419_10375.
2. dADP <=> dATP. ATP + dADP <=> ADP + dATP (R01137, EC 2.7.4.6). Catalysed by nucleoside-diphosphate kinase: ndk (OU419_22075).
3. New starting compound: GDP => dGDP. dGDP + Thioredoxin disulfide + H2O <=> GDP + Thioredoxin (R02019, EC 1.17.4.1). Catalysed by ribonucleoside-diphosphate reductase alpha chain: OU419_00940, OU419_10380; ribonucleoside-diphosphate reductase beta chain: OU419_10375.
4. dGDP <=> dGTP. ATP + dGDP <=> ADP + dGTP (R01857, EC 2.7.4.6). Catalysed by nucleoside-diphosphate kinase: ndk.
5. New starting compound: CDP => dCDP. dCDP + Thioredoxin disulfide + H2O <=> Thioredoxin + CDP (R02024, EC 1.17.4.1). Catalysed by ribonucleoside-diphosphate reductase alpha chain: OU419_00940, OU419_10380; ribonucleoside-diphosphate reductase beta chain: OU419_10375.
6. dCDP <=> dCTP. ATP + dCDP <=> ADP + dCTP (R02326, EC 2.7.4.6). Catalysed by nucleoside-diphosphate kinase: ndk.
7. New starting compound: UDP <=> dUDP. dUDP + Thioredoxin disulfide + H2O <=> Thioredoxin + UDP (R02018, EC 1.17.4.1). Catalysed by ribonucleoside-diphosphate reductase alpha chain: OU419_00940, OU419_10380; ribonucleoside-diphosphate reductase beta chain: OU419_10375.
8. dUDP <=> dUTP. ATP + dUDP <=> ADP + dUTP (R02331, EC 2.7.4.6). Catalysed by nucleoside-diphosphate kinase: ndk.

Pyrimidine deoxyribonucleotide biosynthesis, UDP => dTTP (module M00938, complete in this genome):
1. UDP <=> dUDP. Reaction R02018 (OU419_00940, OU419_10380, OU419_10375), as in step 7 of module M00053.
2. dUDP <=> dUTP. Reaction R02331 (ndk), as in step 8 of module M00053.
3. dUTP => dUMP. dUTP + H2O <=> dUMP + Diphosphate (R02100, EC 3.6.1.23). Catalysed by dUTP diphosphatase: dut (OU419_27745).
4. dUMP => dTMP. dUMP + 5,10-Methylenetetrahydrofolate <=> Dihydrofolate + dTMP (R02101, EC 2.1.1.45). Catalysed by thymidylate synthase: OU419_01930.
5. dTMP => dTDP. ATP + dTMP <=> ADP + dTDP (R02094, EC 2.7.4.9). Catalysed by dTMP kinase: OU419_22905.
6. dTDP <=> dTTP. ATP + dTDP <=> ADP + dTTP (R02093, EC 2.7.4.6). Catalysed by nucleoside-diphosphate kinase: ndk.

Guanine ribonucleotide biosynthesis, IMP => GDP,GTP (module M00050, complete in this genome):
1. IMP => Xanthosine 5'-phosphate. IMP + NAD+ + H2O <=> Xanthosine 5'-phosphate + NADH + H+ (R01130, EC 1.1.1.205). Catalysed by IMP dehydrogenase: guaB (OU419_21950).
2. Xanthosine 5'-phosphate => GMP. ATP + Xanthosine 5'-phosphate + Ammonia <=> AMP + Diphosphate + GMP (R01230, EC 6.3.5.2). Catalysed by GMP synthase (glutamine-hydrolysing): OU419_06760, guaA (OU419_21945). Alternatively: ATP + Xanthosine 5'-phosphate + L-Glutamine + H2O <=> AMP + Diphosphate + GMP + L-Glutamate (R01231, EC 6.3.5.2). Catalysed by GMP synthase (glutamine-hydrolysing): OU419_06760, guaA.
3. GMP <=> GDP. ATP + GMP <=> ADP + GDP (R00332, EC 2.7.4.8). Catalysed by guanylate kinase: gmk (OU419_27795).
4. GDP <=> GTP. ATP + GDP <=> ADP + GTP (R00330, EC 2.7.4.6). Catalysed by nucleoside-diphosphate kinase: ndk.

Pyrimidine ribonucleotide biosynthesis, UMP => UDP/UTP,CDP/CTP (module M00052, complete in this genome):
1. UMP <=> UDP. ATP + UMP <=> ADP + UDP (R00158, EC 2.7.4.22). Catalysed by uridylate kinase: pyrH (OU419_21335).
2. UDP <=> UTP. ATP + UDP <=> ADP + UTP (R00156, EC 2.7.4.6). Catalysed by nucleoside-diphosphate kinase: ndk.
3. UTP => CTP. ATP + UTP + Ammonia <=> ADP + Orthophosphate + CTP (R00571, EC 6.3.4.2). Catalysed by CTP synthase: OU419_21255. Alternatively: ATP + UTP + L-Glutamine + H2O <=> ADP + Orthophosphate + CTP + L-Glutamate (R00573, EC 6.3.4.2). Catalysed by CTP synthase: OU419_21255.
4. CTP <=> CDP. ATP + CDP <=> ADP + CTP (R00570, EC 2.7.4.6). Catalysed by nucleoside-diphosphate kinase: ndk.

Adenine ribonucleotide degradation, AMP => Urate (module M00958, complete in this genome):
1. AMP => IMP. Reaction R00181.
2. IMP => Inosine. IMP + H2O <=> Inosine + Orthophosphate (R01126, EC 3.1.3.5, 3.1.3.-). Catalysed by 5'-nucleotidase: OU419_11765; 5'/3'-nucleotidase: surE (OU419_21195); GMP/IMP 5'-nucleotidase: yrfG (OU419_01985).
3. From the substrate of step 1: AMP => Adenosine. AMP + H2O <=> Adenosine + Orthophosphate (R00183, EC 3.1.3.5). Catalysed by 5'-nucleotidase: OU419_11765; 5'/3'-nucleotidase: surE.
4. Adenosine => Inosine. Adenosine + H2O <=> Inosine + Ammonia (R01560, EC 3.5.4.4). Catalysed by purine-nucleoside/S-methyl-5'-thioadenosine phosphorylase / adenosine deaminase: pgeF (OU419_04950).
5. Inosine <=> Hypoxanthine. Inosine + Orthophosphate <=> Hypoxanthine + alpha-D-Ribose 1-phosphate (R01863, EC 2.4.2.1). Catalysed by purine-nucleoside/S-methyl-5'-thioadenosine phosphorylase / adenosine deaminase: pgeF; purine/pyrimidine-nucleoside phosphorylase: OU419_17445.
6. Hypoxanthine => Xanthine. Hypoxanthine + NAD+ + H2O <=> Xanthine + NADH + H+ (R01768, EC 1.17.1.4). Catalysed by xanthine dehydrogenase small subunit: xdhA (OU419_00850), xdhA (OU419_18650); xanthine dehydrogenase large subunit: xdhB (OU419_00845), xdhB (OU419_18655).
7. Xanthine => Urate. Xanthine + NAD+ + H2O <=> Urate + NADH + H+ (R02103, EC 1.17.1.4). Catalysed by xanthine dehydrogenase small subunit: xdhA; xanthine dehydrogenase large subunit: xdhB.

Adenine ribonucleotide biosynthesis, IMP => ADP,ATP (module M00049, complete in this genome):
1. IMP => N6-(1,2-Dicarboxyethyl)-AMP. GTP + IMP + L-Aspartate <=> GDP + Orthophosphate + N6-(1,2-Dicarboxyethyl)-AMP (R01135, EC 6.3.4.4). Catalysed by adenylosuccinate synthase: OU419_25590.
2. N6-(1,2-Dicarboxyethyl)-AMP => AMP. N6-(1,2-Dicarboxyethyl)-AMP <=> Fumarate + AMP (R01083, EC 4.3.2.2). Catalysed by adenylosuccinate lyase: purB (OU419_17135).
3. AMP <=> ADP. ATP + AMP <=> 2 ADP (R00127, EC 2.7.4.3). Catalysed by adenylate kinase: adk (OU419_21520).
4. ADP <=> ATP. ATP + NDP <=> ADP + Nucleoside triphosphate (R00331, EC 2.7.4.6). Catalysed by nucleoside-diphosphate kinase: ndk.

Guanine ribonucleotide degradation, GMP => Urate (module M00959, complete in this genome):
1. GMP => Guanosine. GMP + H2O <=> Guanosine + Orthophosphate (R01227, EC 3.1.3.5, 3.1.3.-). Catalysed by 5'-nucleotidase: OU419_11765; 5'/3'-nucleotidase: surE; GMP/IMP 5'-nucleotidase: yrfG.
2. Guanosine <=> Guanine. Guanosine + Orthophosphate <=> Guanine + alpha-D-Ribose 1-phosphate (R02147, EC 2.4.2.1). Catalysed by purine-nucleoside/S-methyl-5'-thioadenosine phosphorylase / adenosine deaminase: pgeF; purine/pyrimidine-nucleoside phosphorylase: OU419_17445.
3. Guanine => Xanthine. Guanine + H2O <=> Xanthine + Ammonia (R01676, EC 3.5.4.3). Catalysed by guanine deaminase: OU419_11370, guaD (OU419_18665).
4. Xanthine => Urate. Reaction R02103 (xdhA, xdhB), as in step 7 of module M00958.

Further reactions:
AMP => Adenine. AMP + H2O <=> Adenine + D-Ribose 5-phosphate (R00182, EC 3.2.2.4). Catalysed by AMP nucleosidase: amn (OU419_03960); pyrimidine/purine-5'-nucleotide nucleosidase: ppnN (OU419_07575).
Adenine <=> AMP. AMP + Diphosphate <=> Adenine + 5-Phospho-alpha-D-ribose 1-diphosphate (R00190, EC 2.4.2.7). Catalysed by adenine phosphoribosyltransferase: OU419_18430.
Adenine => Hypoxanthine. Adenine + H2O <=> Hypoxanthine + Ammonia (R01244, EC 3.5.4.2). Catalysed by adenine deaminase: OU419_01080.
Hypoxanthine => IMP. IMP + Diphosphate <=> Hypoxanthine + 5-Phospho-alpha-D-ribose 1-diphosphate (R01132, EC 2.4.2.8). Catalysed by hypoxanthine phosphoribosyltransferase: OU419_23165.
dGTP => Deoxyguanosine. dGTP + H2O <=> Deoxyguanosine + Triphosphate (R01856, EC 3.1.5.1). Catalysed by dGTPase: OU419_19775.
dGMP => Deoxyguanosine. dGMP + H2O <=> Deoxyguanosine + Orthophosphate (R01968, EC 3.1.3.5). Catalysed by 5'-nucleotidase: OU419_11765; 5'/3'-nucleotidase: surE.
Guanine => GMP. GMP + Diphosphate <=> Guanine + 5-Phospho-alpha-D-ribose 1-diphosphate (R01229, EC 2.4.2.22, 2.4.2.8). Catalysed by hypoxanthine phosphoribosyltransferase: OU419_23165; xanthine phosphoribosyltransferase: OU419_27640.
dGMP <=> dGDP. ATP + dGMP <=> ADP + dGDP (R02090, EC 2.7.4.8). Catalysed by guanylate kinase: gmk.
CMP => Cytosine. CMP + H2O <=> Cytosine + D-Ribose 5-phosphate (R00510, EC 3.2.2.10). Catalysed by pyrimidine/purine-5'-nucleotide nucleosidase: ppnN.
Cytosine => Uracil. Cytosine + H2O <=> Uracil + Ammonia (R00974, EC 3.5.4.1). Catalysed by cytosine/creatinine deaminase: codA (OU419_13255).
Uracil => UMP. UMP + Diphosphate <=> Uracil + 5-Phospho-alpha-D-ribose 1-diphosphate (R00966, EC 2.4.2.9). Catalysed by uracil phosphoribosyltransferase: upp (OU419_23170); pyrimidine operon attenuation protein / uracil phosphoribosyltransferase: pyrR (OU419_02245).
UMP => Uridine. UMP + H2O <=> Uridine + Orthophosphate (R00963, EC 3.1.3.5). Catalysed by 5'-nucleotidase: OU419_11765; 5'/3'-nucleotidase: surE.
UMP => Uracil. UMP + H2O <=> Uracil + D-Ribose 5-phosphate (R12955, EC 3.2.2.10). Catalysed by pyrimidine/purine-5'-nucleotide nucleosidase: ppnN.
Uridine <=> Uracil. Uridine + Orthophosphate <=> Uracil + alpha-D-Ribose 1-phosphate (R01876, EC 2.4.2.2). Catalysed by purine/pyrimidine-nucleoside phosphorylase: OU419_17445.
CMP => Cytidine. CMP + H2O <=> Cytidine + Orthophosphate (R00511, EC 3.1.3.5). Catalysed by 5'-nucleotidase: OU419_11765; 5'/3'-nucleotidase: surE.
CMP <=> CDP. ATP + CMP <=> ADP + CDP (R00512, EC 2.7.4.25). Catalysed by CMP/dCMP kinase: cmk (OU419_09360).
Cytidine <=> Cytosine. Cytidine + Orthophosphate <=> Cytosine + alpha-D-Ribose 1-phosphate (R02296, EC 2.4.2.2). Catalysed by purine/pyrimidine-nucleoside phosphorylase: OU419_17445.
dUMP => dUDP. ATP + dUMP <=> ADP + dUDP (R02098, EC 2.7.4.9). Catalysed by dTMP kinase: OU419_22905.
dUMP => Deoxyuridine. dUMP + H2O <=> Deoxyuridine + Orthophosphate (R02102, EC 3.1.3.5). Catalysed by 5'-nucleotidase: OU419_11765; 5'/3'-nucleotidase: surE.
dCMP => Deoxycytidine. dCMP + H2O <=> Deoxycytidine + Orthophosphate (R01664, EC 3.1.3.5). Catalysed by 5'-nucleotidase: OU419_11765; 5'/3'-nucleotidase: surE.
dCMP <=> dCDP. ATP + dCMP <=> ADP + dCDP (R01665, EC 2.7.4.25). Catalysed by CMP/dCMP kinase: cmk.
dCTP => dUTP. dCTP + H2O <=> dUTP + Ammonia (R02325, EC 3.5.4.13). Catalysed by dCTP deaminase: dcd (OU419_07650).
dTMP => Thymidine. dTMP + H2O <=> Thymidine + Orthophosphate (R01569, EC 3.1.3.5). Catalysed by 5'-nucleotidase: OU419_11765; 5'/3'-nucleotidase: surE.
dTMP => Thymine. dTMP + H2O <=> Thymine + 2-Deoxy-D-ribose 1-phosphate (R12956, EC 3.2.2.10). Catalysed by pyrimidine/purine-5'-nucleotide nucleosidase: ppnN.
Thymidine <=> Thymine. Thymidine + Orthophosphate <=> Thymine + 2-Deoxy-D-ribose 1-phosphate (R01570, EC 2.4.2.2). Catalysed by purine/pyrimidine-nucleoside phosphorylase: OU419_17445.
dTTP => dTMP. dTTP + H2O <=> dTMP + Diphosphate (R11323, EC 3.6.1.9, 3.6.1.-). Catalysed by nucleoside triphosphate diphosphatase: mazG (OU419_20970); nucleoside triphosphate pyrophosphatase: OU419_05450.
Adenosine <=> Adenine. Adenosine + Orthophosphate <=> Adenine + alpha-D-Ribose 1-phosphate (R01561, EC 2.4.2.1). Catalysed by purine-nucleoside/S-methyl-5'-thioadenosine phosphorylase / adenosine deaminase: pgeF; purine/pyrimidine-nucleoside phosphorylase: OU419_17445.
Xanthine => Xanthosine 5'-phosphate. Xanthosine 5'-phosphate + Diphosphate <=> Xanthine + 5-Phospho-alpha-D-ribose 1-diphosphate (R02142, EC 2.4.2.22, 2.4.2.8). Catalysed by hypoxanthine phosphoribosyltransferase: OU419_23165; xanthine phosphoribosyltransferase: OU419_27640.
Xanthosine 5'-phosphate => Xanthosine. Xanthosine 5'-phosphate + H2O <=> Xanthosine + Orthophosphate (R02719, EC 3.1.3.5). Catalysed by 5'-nucleotidase: OU419_11765; 5'/3'-nucleotidase: surE.
Xanthosine <=> Xanthine. Xanthosine + Orthophosphate <=> Xanthine + alpha-D-Ribose 1-phosphate (R02297, EC 2.4.2.1). Catalysed by purine/pyrimidine-nucleoside phosphorylase: OU419_17445.
ATP => AMP. ATP + H2O <=> AMP + Diphosphate (R00087, EC 3.6.1.9). Catalysed by nucleoside triphosphate diphosphatase: mazG.
GTP => GMP. GTP + H2O <=> GMP + Diphosphate (R00426, EC 3.6.1.9). Catalysed by nucleoside triphosphate diphosphatase: mazG.
UTP => UMP. UTP + H2O <=> UMP + Diphosphate (R00662, EC 3.6.1.9, 3.6.1.-). Catalysed by nucleoside triphosphate diphosphatase: mazG; nucleoside triphosphate pyrophosphatase: OU419_05450; UTP pyrophosphatase: OU419_26140.
CTP => CMP. CTP + H2O <=> CMP + Diphosphate (R00515, EC 3.6.1.9, 3.6.1.-). Catalysed by nucleoside triphosphate diphosphatase: mazG; nucleoside triphosphate pyrophosphatase: OU419_05450.
XTP => Xanthosine 5'-phosphate. XTP + H2O <=> Xanthosine 5'-phosphate + Diphosphate (R02720, EC 3.6.1.66). Catalysed by XTP/dITP diphosphohydrolase: rdgB (OU419_02165).
dIDP <=> dITP. ATP + dIDP <=> ADP + dITP (R03530, EC 2.7.4.6). Catalysed by nucleoside-diphosphate kinase: ndk.
dITP => 2'-Deoxyinosine 5'-phosphate. dITP + H2O <=> 2'-Deoxyinosine 5'-phosphate + Diphosphate (R03531, EC 3.6.1.66). Catalysed by XTP/dITP diphosphohydrolase: rdgB.
2'-Deoxyinosine 5'-phosphate => Deoxyinosine. 2'-Deoxyinosine 5'-phosphate + H2O <=> Deoxyinosine + Orthophosphate (R12958, EC 3.1.3.5). Catalysed by 5'-nucleotidase: OU419_11765; 5'/3'-nucleotidase: surE.
IDP <=> ITP. ATP + IDP <=> ADP + ITP (R00722, EC 2.7.4.6). Catalysed by nucleoside-diphosphate kinase: ndk.
dAMP <=> dADP. ATP + dAMP <=> ADP + dADP (R01547, EC 2.7.4.3). Catalysed by adenylate kinase: adk.
dAMP => Deoxyadenosine. dAMP + H2O <=> Deoxyadenosine + Orthophosphate (R02088, EC 3.1.3.5). Catalysed by 5'-nucleotidase: OU419_11765; 5'/3'-nucleotidase: surE.

Modules complete in this genome:
Adenine ribonucleotide biosynthesis, IMP => ADP,ATP (M00049)
Guanine ribonucleotide biosynthesis, IMP => GDP,GTP (M00050)
Pyrimidine ribonucleotide biosynthesis, UMP => UDP/UTP,CDP/CTP (M00052)
Deoxyribonucleotide biosynthesis, ADP/GDP/CDP/UDP => dATP/dGTP/dCTP/dUTP (M00053)
Pyrimidine deoxyribonucleotide biosynthesis, UDP => dTTP (M00938)
Guanine ribonucleotide degradation, GMP => Urate (M00959)
Adenine ribonucleotide degradation, AMP => Urate (M00958)
